One subsystem of SRR9275519.asm1 (Gibbons-Lab/2021_microbiome_course_data), a genome-scale metabolic model of an organism or community that the file does not name: 14 reactions and 14 genes.
The model file names no subsystems; reactions are grouped by the subsystem or pathway that their identifiers have in BiGG, VMH, KEGG or MetaCyc, so a group may be only a fragment of its pathway.

reaction | equation | compartment | EC | gene rule | PMID
Sedoheptulose 1,7-bisphosphate D-glyceraldehyde-3-phosphate-lyase | Sedoheptulose 1,7-bisphosphate ⇌ Dihydroxyacetone phosphate + D-Erythrose 4-phosphate | cytosol | 4.1.2.13 | k141_25_112 | -
Transaldolase | Glyceraldehyde 3-phosphate + Sedoheptulose 7-phosphate ⇌ D-Erythrose 4-phosphate + D-Fructose 6-phosphate | cytosol | 2.2.1.2 | k141_31_78 | -
Transketolase | D-Erythrose 4-phosphate + D-Xylulose 5-phosphate ⇌ D-Fructose 6-phosphate + Glyceraldehyde 3-phosphate | cytosol | 2.2.1.1 | k141_31_77 | -
Transketolase | Alpha-D-Ribose 5-phosphate + D-Xylulose 5-phosphate ⇌ Glyceraldehyde 3-phosphate + Sedoheptulose 7-phosphate | cytosol | 2.2.1.1 | k141_31_77 | -
Glucose 6-phosphate dehydrogenase | D-Glucose 6-phosphate + Nicotinamide adenine dinucleotide phosphate ⇌ 6-phospho-D-glucono-1,5-lactone + H+ + Nicotinamide adenine dinucleotide phosphate - reduced | cytosol | 1.1.1.363, 1.1.1.49 | k141_46_186 | -
6-phosphogluconolactonase | 6-phospho-D-glucono-1,5-lactone + H2O → 6-Phospho-D-gluconate + H+ | cytosol | 3.1.1.31 | k141_46_188 | -
6-phosphogluconate dehydratase | 6-Phospho-D-gluconate → 2-Dehydro-3-deoxy-D-gluconate 6-phosphate + H2O | cytosol | 4.2.1.12 | k141_20_11 or k141_7_1 | -
2-dehydro-3-deoxy-phosphogluconate aldolase | 2-Dehydro-3-deoxy-D-gluconate 6-phosphate → Glyceraldehyde 3-phosphate + Pyruvate | cytosol | 4.1.2.14, 4.1.2.55 | - | -
Phosphogluconate dehydrogenase | 6-Phospho-D-gluconate + Nicotinamide adenine dinucleotide phosphate → CO2 + Nicotinamide adenine dinucleotide phosphate - reduced + D-Ribulose 5-phosphate | cytosol | 1.1.1.351, 1.1.1.44 | k141_45_332 or k141_46_189 | -
Ribulose 5-phosphate 3-epimerase | D-Ribulose 5-phosphate ⇌ D-Xylulose 5-phosphate | cytosol | 5.1.3.1 | k141_35_10 or k141_46_19 | -
Phosphoketolase (xylulose-5-phosphate utilizing) | Phosphate + D-Xylulose 5-phosphate → Acetyl phosphate + Glyceraldehyde 3-phosphate + H2O | cytosol | - | k141_46_128 | -
Ribose-5-phosphate isomerase | Alpha-D-Ribose 5-phosphate ⇌ D-Ribulose 5-phosphate | cytosol | 5.3.1.6 | k141_45_169 | -
Glucose 6 phosphate isomerase | D-Glucose 6-phosphate ⇌ Beta D glucose 6 phosphate | cytosol | 5.1.3.15, 5.3.1.9 | k141_45_297 | -
Beta-D-Glucose-6-phosphate NADP+ 1-oxoreductase | Beta D glucose 6 phosphate + Nicotinamide adenine dinucleotide phosphate → 6-phospho-D-glucono-1,5-lactone + H+ + Nicotinamide adenine dinucleotide phosphate - reduced | cytosol | 1.1.1.363, 1.1.1.49 | k141_46_186 | -

Subsystem: Pentose phosphate pathway